Water-water cycle in an organism or community that the file does not name (part 52 of 57)
Subsystem of Model Exported from COBRA Toolbox (emilpaulitz/PCM), a genome-scale metabolic model of an organism or community that the file does not name. It holds 1323 reactions and 61 genes.

reaction | equation | compartment | EC | gene rule | PMID
photosystem II | 2 H2O, water [chloroplast] + 4 H+, proton [chloroplast] + 4 Photon [chloroplast] + 2 Plastoquinone-9 [chloroplast] + 0.00847227 prot_G00279 [chloroplast] + 0.0043989 prot_G00287 [chloroplast] + 0.00585607 prot_G00307 [chloroplast] + 0.00411388 prot_G00566 [chloroplast] + 0.00354605 prot_G00567 [chloroplast] + 0.00863284 prot_G00585 [chloroplast] + 0.0105903 prot_G00714 [chloroplast] + 0.00334461 prot_G00915 [chloroplast] + 0.00747528 prot_G01159 [chloroplast] + 0.0170967 prot_G01604 [chloroplast] + 0.00340117 prot_G01626 [chloroplast] + 0.011025 prot_G01648 [chloroplast] + 0.0266649 prot_G01705 [chloroplast] + 0.0114665 prot_G01724 [chloroplast] + 0.00342562 prot_P56779 [chloroplast] + 0.00150243 prot_P56781 [chloroplast] + 0.0025454 prot_P56782 [chloroplast] + 0.00239724 prot_P56790 [chloroplast] + 0.00163125 prot_P60129 [chloroplast] + 0.00139477 prot_P61839 [chloroplast] + 0.00161446 prot_P62095 [chloroplast] + 0.00152104 prot_P62100 [chloroplast] + 0.00138054 prot_P62109 [chloroplast] + 0.00172321 prot_P62113 [chloroplast] → O2, oxygen [chloroplast] + 4 H+, proton [thylakoidLumen] + 2 Plastoquinol-9 [chloroplast] | several | 1.10.3.9 | ATTaz_0_CG10190 and ATTaz_0_CG10310 and ATTaz_0_CG10360 and ATTaz_0_CG10710 and ATTaz_0_CG10850 and ATTaz_0_1G42060 and ATTaz_0_1G59500 and ATTaz_0_1G70150 and ATTaz_0_2G13910 and ATTaz_0_2G29660 and ATTaz_0_2G29860 and ATTaz_0_3G30370 and ATTaz_0_3G46400 and ATTaz_0_4G14310 and AtCg00070 and AtCg00080 and AtCg00220 and AtCg00300 and AtCg00550 and AtCg00560 and AtCg00570 and AtCg00580 and AtCg00690 and AtCg00700 | -
photosystem II | 2 H2O, water [chloroplast] + 4 H+, proton [chloroplast] + 4 Photon [chloroplast] + 2 Plastoquinone-9 [chloroplast] + 0.00847227 prot_G00279 [chloroplast] + 0.0043989 prot_G00287 [chloroplast] + 0.00585607 prot_G00307 [chloroplast] + 0.00411388 prot_G00566 [chloroplast] + 0.00354605 prot_G00567 [chloroplast] + 0.00863284 prot_G00585 [chloroplast] + 0.00334461 prot_G00915 [chloroplast] + 0.00721216 prot_G01119 [chloroplast] + 0.0106272 prot_G01304 [chloroplast] + 0.0170967 prot_G01604 [chloroplast] + 0.00340117 prot_G01626 [chloroplast] + 0.011025 prot_G01648 [chloroplast] + 0.0266649 prot_G01705 [chloroplast] + 0.0114665 prot_G01724 [chloroplast] + 0.00342562 prot_P56779 [chloroplast] + 0.00150243 prot_P56781 [chloroplast] + 0.0025454 prot_P56782 [chloroplast] + 0.00239724 prot_P56790 [chloroplast] + 0.00163125 prot_P60129 [chloroplast] + 0.00139477 prot_P61839 [chloroplast] + 0.00161446 prot_P62095 [chloroplast] + 0.00152104 prot_P62100 [chloroplast] + 0.00138054 prot_P62109 [chloroplast] + 0.00172321 prot_P62113 [chloroplast] → O2, oxygen [chloroplast] + 4 H+, proton [thylakoidLumen] + 2 Plastoquinol-9 [chloroplast] | several | 1.10.3.9 | ATTaz_0_CG10190 and ATTaz_0_CG10310 and ATTaz_0_CG10360 and ATTaz_0_CG10710 and ATTaz_0_CG10850 and ATTaz_0_1G42060 and ATTaz_0_1G59500 and ATTaz_0_1G70150 and ATTaz_0_2G13910 and ATTaz_0_2G29660 and ATTaz_0_2G29860 and ATTaz_0_3G30370 and ATTaz_0_4G28460 and ATTaz_0_5G64940 and AtCg00070 and AtCg00080 and AtCg00220 and AtCg00300 and AtCg00550 and AtCg00560 and AtCg00570 and AtCg00580 and AtCg00690 and AtCg00700 | -
photosystem II | 2 H2O, water [chloroplast] + 4 H+, proton [chloroplast] + 4 Photon [chloroplast] + 2 Plastoquinone-9 [chloroplast] + 0.00847227 prot_G00279 [chloroplast] + 0.0043989 prot_G00287 [chloroplast] + 0.00585607 prot_G00307 [chloroplast] + 0.00411388 prot_G00566 [chloroplast] + 0.00354605 prot_G00567 [chloroplast] + 0.00863284 prot_G00585 [chloroplast] + 0.0105903 prot_G00714 [chloroplast] + 0.00334461 prot_G00915 [chloroplast] + 0.00747528 prot_G01159 [chloroplast] + 0.0170967 prot_G01589 [chloroplast] + 0.011025 prot_G01648 [chloroplast] + 0.00340117 prot_G01676 [chloroplast] + 0.0266649 prot_G01705 [chloroplast] + 0.0114665 prot_G01724 [chloroplast] + 0.00342562 prot_P56779 [chloroplast] + 0.00150243 prot_P56781 [chloroplast] + 0.0025454 prot_P56782 [chloroplast] + 0.00239724 prot_P56790 [chloroplast] + 0.00163125 prot_P60129 [chloroplast] + 0.00139477 prot_P61839 [chloroplast] + 0.00161446 prot_P62095 [chloroplast] + 0.00152104 prot_P62100 [chloroplast] + 0.00138054 prot_P62109 [chloroplast] + 0.00172321 prot_P62113 [chloroplast] → O2, oxygen [chloroplast] + 4 H+, proton [thylakoidLumen] + 2 Plastoquinol-9 [chloroplast] | several | 1.10.3.9 | ATTaz_0_CG10190 and ATTaz_0_CG10310 and ATTaz_0_CG10360 and ATTaz_0_CG10700 and ATTaz_0_CG10860 and ATTaz_0_1G42060 and ATTaz_0_1G59500 and ATTaz_0_1G70150 and ATTaz_0_2G13910 and ATTaz_0_2G29660 and ATTaz_0_2G29860 and ATTaz_0_3G30370 and ATTaz_0_3G46400 and ATTaz_0_4G14310 and AtCg00070 and AtCg00080 and AtCg00220 and AtCg00300 and AtCg00550 and AtCg00560 and AtCg00570 and AtCg00580 and AtCg00690 and AtCg00700 | -
photosystem II | 2 H2O, water [chloroplast] + 4 H+, proton [chloroplast] + 4 Photon [chloroplast] + 2 Plastoquinone-9 [chloroplast] + 0.00847227 prot_G00279 [chloroplast] + 0.0043989 prot_G00287 [chloroplast] + 0.00585607 prot_G00307 [chloroplast] + 0.00411388 prot_G00566 [chloroplast] + 0.00354605 prot_G00567 [chloroplast] + 0.00863284 prot_G00585 [chloroplast] + 0.0105903 prot_G00714 [chloroplast] + 0.00334461 prot_G00915 [chloroplast] + 0.00747528 prot_G01159 [chloroplast] + 0.00340117 prot_G01624 [chloroplast] + 0.011025 prot_G01648 [chloroplast] + 0.0266649 prot_G01705 [chloroplast] + 0.0170967 prot_G01706 [chloroplast] + 0.0114665 prot_G01724 [chloroplast] + 0.00342562 prot_P56779 [chloroplast] + 0.00150243 prot_P56781 [chloroplast] + 0.0025454 prot_P56782 [chloroplast] + 0.00239724 prot_P56790 [chloroplast] + 0.00163125 prot_P60129 [chloroplast] + 0.00139477 prot_P61839 [chloroplast] + 0.00161446 prot_P62095 [chloroplast] + 0.00152104 prot_P62100 [chloroplast] + 0.00138054 prot_P62109 [chloroplast] + 0.00172321 prot_P62113 [chloroplast] → O2, oxygen [chloroplast] + 4 H+, proton [thylakoidLumen] + 2 Plastoquinol-9 [chloroplast] | several | 1.10.3.9 | ATTaz_0_CG10190 and ATTaz_0_CG10310 and ATTaz_0_CG10360 and ATTaz_0_CG10570 and ATTaz_0_CG10990 and ATTaz_0_1G42060 and ATTaz_0_1G59500 and ATTaz_0_1G70150 and ATTaz_0_2G13910 and ATTaz_0_2G29660 and ATTaz_0_2G29860 and ATTaz_0_3G30370 and ATTaz_0_3G46400 and ATTaz_0_4G14310 and AtCg00070 and AtCg00080 and AtCg00220 and AtCg00300 and AtCg00550 and AtCg00560 and AtCg00570 and AtCg00580 and AtCg00690 and AtCg00700 | -
photosystem II | 2 H2O, water [chloroplast] + 4 H+, proton [chloroplast] + 4 Photon [chloroplast] + 2 Plastoquinone-9 [chloroplast] + 0.00847227 prot_G00279 [chloroplast] + 0.0043989 prot_G00287 [chloroplast] + 0.00585607 prot_G00307 [chloroplast] + 0.00411388 prot_G00566 [chloroplast] + 0.00354605 prot_G00567 [chloroplast] + 0.00863284 prot_G00585 [chloroplast] + 0.0105903 prot_G00714 [chloroplast] + 0.00334461 prot_G00915 [chloroplast] + 0.00747528 prot_G01159 [chloroplast] + 0.0170967 prot_G01597 [chloroplast] + 0.011025 prot_G01648 [chloroplast] + 0.00340117 prot_G01683 [chloroplast] + 0.0266649 prot_G01705 [chloroplast] + 0.0114665 prot_G01724 [chloroplast] + 0.00342562 prot_P56779 [chloroplast] + 0.00150243 prot_P56781 [chloroplast] + 0.0025454 prot_P56782 [chloroplast] + 0.00239724 prot_P56790 [chloroplast] + 0.00163125 prot_P60129 [chloroplast] + 0.00139477 prot_P61839 [chloroplast] + 0.00161446 prot_P62095 [chloroplast] + 0.00152104 prot_P62100 [chloroplast] + 0.00138054 prot_P62109 [chloroplast] + 0.00172321 prot_P62113 [chloroplast] → O2, oxygen [chloroplast] + 4 H+, proton [thylakoidLumen] + 2 Plastoquinol-9 [chloroplast] | several | 1.10.3.9 | ATTaz_0_CG10190 and ATTaz_0_CG10310 and ATTaz_0_CG10360 and ATTaz_0_CG10560 and ATTaz_0_CG11000 and ATTaz_0_1G42060 and ATTaz_0_1G59500 and ATTaz_0_1G70150 and ATTaz_0_2G13910 and ATTaz_0_2G29660 and ATTaz_0_2G29860 and ATTaz_0_3G30370 and ATTaz_0_3G46400 and ATTaz_0_4G14310 and AtCg00070 and AtCg00080 and AtCg00220 and AtCg00300 and AtCg00550 and AtCg00560 and AtCg00570 and AtCg00580 and AtCg00690 and AtCg00700 | -
photosystem II | 2 H2O, water [chloroplast] + 4 H+, proton [chloroplast] + 4 Photon [chloroplast] + 2 Plastoquinone-9 [chloroplast] + 0.00847227 prot_G00279 [chloroplast] + 0.0043989 prot_G00287 [chloroplast] + 0.00585607 prot_G00307 [chloroplast] + 0.00411388 prot_G00566 [chloroplast] + 0.00354605 prot_G00567 [chloroplast] + 0.00863284 prot_G00585 [chloroplast] + 0.0105903 prot_G00714 [chloroplast] + 0.00334461 prot_G00915 [chloroplast] + 0.00747528 prot_G01159 [chloroplast] + 0.00340117 prot_G01583 [chloroplast] + 0.0170967 prot_G01597 [chloroplast] + 0.0118793 prot_G01703 [chloroplast] + 0.0266649 prot_G01705 [chloroplast] + 0.0114665 prot_G01724 [chloroplast] + 0.00342562 prot_P56779 [chloroplast] + 0.00150243 prot_P56781 [chloroplast] + 0.0025454 prot_P56782 [chloroplast] + 0.00239724 prot_P56790 [chloroplast] + 0.00163125 prot_P60129 [chloroplast] + 0.00139477 prot_P61839 [chloroplast] + 0.00161446 prot_P62095 [chloroplast] + 0.00152104 prot_P62100 [chloroplast] + 0.00138054 prot_P62109 [chloroplast] + 0.00172321 prot_P62113 [chloroplast] → O2, oxygen [chloroplast] + 4 H+, proton [thylakoidLumen] + 2 Plastoquinol-9 [chloroplast] | several | 1.10.3.9 | ATTaz_0_CG10110 and ATTaz_0_CG10310 and ATTaz_0_CG10360 and ATTaz_0_CG10560 and ATTaz_0_CG11080 and ATTaz_0_1G42060 and ATTaz_0_1G59500 and ATTaz_0_1G70150 and ATTaz_0_2G13910 and ATTaz_0_2G29660 and ATTaz_0_2G29860 and ATTaz_0_3G30370 and ATTaz_0_3G46400 and ATTaz_0_4G14310 and AtCg00070 and AtCg00080 and AtCg00220 and AtCg00300 and AtCg00550 and AtCg00560 and AtCg00570 and AtCg00580 and AtCg00690 and AtCg00700 | -
photosystem II | 2 H2O, water [chloroplast] + 4 H+, proton [chloroplast] + 4 Photon [chloroplast] + 2 Plastoquinone-9 [chloroplast] + 0.00847227 prot_G00279 [chloroplast] + 0.0043989 prot_G00287 [chloroplast] + 0.00585607 prot_G00307 [chloroplast] + 0.00411388 prot_G00566 [chloroplast] + 0.00354605 prot_G00567 [chloroplast] + 0.00863284 prot_G00585 [chloroplast] + 0.0105903 prot_G00714 [chloroplast] + 0.00334461 prot_G00915 [chloroplast] + 0.00747528 prot_G01159 [chloroplast] + 0.00340117 prot_G01626 [chloroplast] + 0.00884852 prot_G01678 [chloroplast] + 0.0118793 prot_G01703 [chloroplast] + 0.0266649 prot_G01705 [chloroplast] + 0.0170967 prot_G01706 [chloroplast] + 0.00342562 prot_P56779 [chloroplast] + 0.00150243 prot_P56781 [chloroplast] + 0.0025454 prot_P56782 [chloroplast] + 0.00239724 prot_P56790 [chloroplast] + 0.00163125 prot_P60129 [chloroplast] + 0.00139477 prot_P61839 [chloroplast] + 0.00161446 prot_P62095 [chloroplast] + 0.00152104 prot_P62100 [chloroplast] + 0.00138054 prot_P62109 [chloroplast] + 0.00172321 prot_P62113 [chloroplast] → O2, oxygen [chloroplast] + 4 H+, proton [thylakoidLumen] + 2 Plastoquinol-9 [chloroplast] | several | 1.10.3.9 | ATTaz_0_CG10110 and ATTaz_0_CG10250 and ATTaz_0_CG10360 and ATTaz_0_CG10710 and ATTaz_0_CG10990 and ATTaz_0_1G42060 and ATTaz_0_1G59500 and ATTaz_0_1G70150 and ATTaz_0_2G13910 and ATTaz_0_2G29660 and ATTaz_0_2G29860 and ATTaz_0_3G30370 and ATTaz_0_3G46400 and ATTaz_0_4G14310 and AtCg00070 and AtCg00080 and AtCg00220 and AtCg00300 and AtCg00550 and AtCg00560 and AtCg00570 and AtCg00580 and AtCg00690 and AtCg00700 | -
photosystem II | 2 H2O, water [chloroplast] + 4 H+, proton [chloroplast] + 4 Photon [chloroplast] + 2 Plastoquinone-9 [chloroplast] + 0.00847227 prot_G00279 [chloroplast] + 0.0043989 prot_G00287 [chloroplast] + 0.00585607 prot_G00307 [chloroplast] + 0.00411388 prot_G00566 [chloroplast] + 0.00354605 prot_G00567 [chloroplast] + 0.00863284 prot_G00585 [chloroplast] + 0.0105903 prot_G00714 [chloroplast] + 0.00334461 prot_G00915 [chloroplast] + 0.00747528 prot_G01159 [chloroplast] + 0.0170967 prot_G01589 [chloroplast] + 0.00884852 prot_G01678 [chloroplast] + 0.00340117 prot_G01683 [chloroplast] + 0.0118793 prot_G01703 [chloroplast] + 0.0266649 prot_G01705 [chloroplast] + 0.00342562 prot_P56779 [chloroplast] + 0.00150243 prot_P56781 [chloroplast] + 0.0025454 prot_P56782 [chloroplast] + 0.00239724 prot_P56790 [chloroplast] + 0.00163125 prot_P60129 [chloroplast] + 0.00139477 prot_P61839 [chloroplast] + 0.00161446 prot_P62095 [chloroplast] + 0.00152104 prot_P62100 [chloroplast] + 0.00138054 prot_P62109 [chloroplast] + 0.00172321 prot_P62113 [chloroplast] → O2, oxygen [chloroplast] + 4 H+, proton [thylakoidLumen] + 2 Plastoquinol-9 [chloroplast] | several | 1.10.3.9 | ATTaz_0_CG10110 and ATTaz_0_CG10250 and ATTaz_0_CG10360 and ATTaz_0_CG10700 and ATTaz_0_CG11000 and ATTaz_0_1G42060 and ATTaz_0_1G59500 and ATTaz_0_1G70150 and ATTaz_0_2G13910 and ATTaz_0_2G29660 and ATTaz_0_2G29860 and ATTaz_0_3G30370 and ATTaz_0_3G46400 and ATTaz_0_4G14310 and AtCg00070 and AtCg00080 and AtCg00220 and AtCg00300 and AtCg00550 and AtCg00560 and AtCg00570 and AtCg00580 and AtCg00690 and AtCg00700 | -
photosystem II | 2 H2O, water [chloroplast] + 4 H+, proton [chloroplast] + 4 Photon [chloroplast] + 2 Plastoquinone-9 [chloroplast] + 0.00847227 prot_G00279 [chloroplast] + 0.0043989 prot_G00287 [chloroplast] + 0.00585607 prot_G00307 [chloroplast] + 0.00411388 prot_G00566 [chloroplast] + 0.00354605 prot_G00567 [chloroplast] + 0.00863284 prot_G00585 [chloroplast] + 0.0105903 prot_G00714 [chloroplast] + 0.00334461 prot_G00915 [chloroplast] + 0.00747528 prot_G01159 [chloroplast] + 0.00340117 prot_G01626 [chloroplast] + 0.0118793 prot_G01641 [chloroplast] + 0.0266649 prot_G01705 [chloroplast] + 0.0170967 prot_G01706 [chloroplast] + 0.0114665 prot_G01724 [chloroplast] + 0.00342562 prot_P56779 [chloroplast] + 0.00150243 prot_P56781 [chloroplast] + 0.0025454 prot_P56782 [chloroplast] + 0.00239724 prot_P56790 [chloroplast] + 0.00163125 prot_P60129 [chloroplast] + 0.00139477 prot_P61839 [chloroplast] + 0.00161446 prot_P62095 [chloroplast] + 0.00152104 prot_P62100 [chloroplast] + 0.00138054 prot_P62109 [chloroplast] + 0.00172321 prot_P62113 [chloroplast] → O2, oxygen [chloroplast] + 4 H+, proton [thylakoidLumen] + 2 Plastoquinol-9 [chloroplast] | several | 1.10.3.9 | ATTaz_0_CG10050 and ATTaz_0_CG10310 and ATTaz_0_CG10360 and ATTaz_0_CG10710 and ATTaz_0_CG10990 and ATTaz_0_1G42060 and ATTaz_0_1G59500 and ATTaz_0_1G70150 and ATTaz_0_2G13910 and ATTaz_0_2G29660 and ATTaz_0_2G29860 and ATTaz_0_3G30370 and ATTaz_0_3G46400 and ATTaz_0_4G14310 and AtCg00070 and AtCg00080 and AtCg00220 and AtCg00300 and AtCg00550 and AtCg00560 and AtCg00570 and AtCg00580 and AtCg00690 and AtCg00700 | -
photosystem II | 2 H2O, water [chloroplast] + 4 H+, proton [chloroplast] + 4 Photon [chloroplast] + 2 Plastoquinone-9 [chloroplast] + 0.00847227 prot_G00279 [chloroplast] + 0.0043989 prot_G00287 [chloroplast] + 0.00585607 prot_G00307 [chloroplast] + 0.00411388 prot_G00566 [chloroplast] + 0.00354605 prot_G00567 [chloroplast] + 0.00863284 prot_G00585 [chloroplast] + 0.0105903 prot_G00714 [chloroplast] + 0.00334461 prot_G00915 [chloroplast] + 0.00747528 prot_G01159 [chloroplast] + 0.0170967 prot_G01589 [chloroplast] + 0.0118793 prot_G01641 [chloroplast] + 0.00340117 prot_G01683 [chloroplast] + 0.0266649 prot_G01705 [chloroplast] + 0.0114665 prot_G01724 [chloroplast] + 0.00342562 prot_P56779 [chloroplast] + 0.00150243 prot_P56781 [chloroplast] + 0.0025454 prot_P56782 [chloroplast] + 0.00239724 prot_P56790 [chloroplast] + 0.00163125 prot_P60129 [chloroplast] + 0.00139477 prot_P61839 [chloroplast] + 0.00161446 prot_P62095 [chloroplast] + 0.00152104 prot_P62100 [chloroplast] + 0.00138054 prot_P62109 [chloroplast] + 0.00172321 prot_P62113 [chloroplast] → O2, oxygen [chloroplast] + 4 H+, proton [thylakoidLumen] + 2 Plastoquinol-9 [chloroplast] | several | 1.10.3.9 | ATTaz_0_CG10050 and ATTaz_0_CG10310 and ATTaz_0_CG10360 and ATTaz_0_CG10700 and ATTaz_0_CG11000 and ATTaz_0_1G42060 and ATTaz_0_1G59500 and ATTaz_0_1G70150 and ATTaz_0_2G13910 and ATTaz_0_2G29660 and ATTaz_0_2G29860 and ATTaz_0_3G30370 and ATTaz_0_3G46400 and ATTaz_0_4G14310 and AtCg00070 and AtCg00080 and AtCg00220 and AtCg00300 and AtCg00550 and AtCg00560 and AtCg00570 and AtCg00580 and AtCg00690 and AtCg00700 | -
photosystem II | 2 H2O, water [chloroplast] + 4 H+, proton [chloroplast] + 4 Photon [chloroplast] + 2 Plastoquinone-9 [chloroplast] + 0.00847227 prot_G00279 [chloroplast] + 0.0043989 prot_G00287 [chloroplast] + 0.00585607 prot_G00307 [chloroplast] + 0.00411388 prot_G00566 [chloroplast] + 0.00354605 prot_G00567 [chloroplast] + 0.00863284 prot_G00585 [chloroplast] + 0.0105903 prot_G00714 [chloroplast] + 0.00334461 prot_G00915 [chloroplast] + 0.00747528 prot_G01159 [chloroplast] + 0.0170967 prot_G01604 [chloroplast] + 0.0118793 prot_G01641 [chloroplast] + 0.00340117 prot_G01676 [chloroplast] + 0.00884852 prot_G01678 [chloroplast] + 0.0266649 prot_G01705 [chloroplast] + 0.00342562 prot_P56779 [chloroplast] + 0.00150243 prot_P56781 [chloroplast] + 0.0025454 prot_P56782 [chloroplast] + 0.00239724 prot_P56790 [chloroplast] + 0.00163125 prot_P60129 [chloroplast] + 0.00139477 prot_P61839 [chloroplast] + 0.00161446 prot_P62095 [chloroplast] + 0.00152104 prot_P62100 [chloroplast] + 0.00138054 prot_P62109 [chloroplast] + 0.00172321 prot_P62113 [chloroplast] → O2, oxygen [chloroplast] + 4 H+, proton [thylakoidLumen] + 2 Plastoquinol-9 [chloroplast] | several | 1.10.3.9 | ATTaz_0_CG10050 and ATTaz_0_CG10250 and ATTaz_0_CG10360 and ATTaz_0_CG10850 and ATTaz_0_CG10860 and ATTaz_0_1G42060 and ATTaz_0_1G59500 and ATTaz_0_1G70150 and ATTaz_0_2G13910 and ATTaz_0_2G29660 and ATTaz_0_2G29860 and ATTaz_0_3G30370 and ATTaz_0_3G46400 and ATTaz_0_4G14310 and AtCg00070 and AtCg00080 and AtCg00220 and AtCg00300 and AtCg00550 and AtCg00560 and AtCg00570 and AtCg00580 and AtCg00690 and AtCg00700 | -
photosystem II | 2 H2O, water [chloroplast] + 4 H+, proton [chloroplast] + 4 Photon [chloroplast] + 2 Plastoquinone-9 [chloroplast] + 0.00847227 prot_G00279 [chloroplast] + 0.0043989 prot_G00287 [chloroplast] + 0.00585607 prot_G00307 [chloroplast] + 0.00411388 prot_G00566 [chloroplast] + 0.00354605 prot_G00567 [chloroplast] + 0.00863284 prot_G00585 [chloroplast] + 0.0105903 prot_G00714 [chloroplast] + 0.00334461 prot_G00915 [chloroplast] + 0.00747528 prot_G01159 [chloroplast] + 0.0170967 prot_G01604 [chloroplast] + 0.00340117 prot_G01626 [chloroplast] + 0.011025 prot_G01648 [chloroplast] + 0.00884852 prot_G01678 [chloroplast] + 0.0266649 prot_G01705 [chloroplast] + 0.00342562 prot_P56779 [chloroplast] + 0.00150243 prot_P56781 [chloroplast] + 0.0025454 prot_P56782 [chloroplast] + 0.00239724 prot_P56790 [chloroplast] + 0.00163125 prot_P60129 [chloroplast] + 0.00139477 prot_P61839 [chloroplast] + 0.00161446 prot_P62095 [chloroplast] + 0.00152104 prot_P62100 [chloroplast] + 0.00138054 prot_P62109 [chloroplast] + 0.00172321 prot_P62113 [chloroplast] → O2, oxygen [chloroplast] + 4 H+, proton [thylakoidLumen] + 2 Plastoquinol-9 [chloroplast] | several | 1.10.3.9 | ATTaz_0_CG10190 and ATTaz_0_CG10250 and ATTaz_0_CG10360 and ATTaz_0_CG10710 and ATTaz_0_CG10850 and ATTaz_0_1G42060 and ATTaz_0_1G59500 and ATTaz_0_1G70150 and ATTaz_0_2G13910 and ATTaz_0_2G29660 and ATTaz_0_2G29860 and ATTaz_0_3G30370 and ATTaz_0_3G46400 and ATTaz_0_4G14310 and AtCg00070 and AtCg00080 and AtCg00220 and AtCg00300 and AtCg00550 and AtCg00560 and AtCg00570 and AtCg00580 and AtCg00690 and AtCg00700 | -
photosystem II | 2 H2O, water [chloroplast] + 4 H+, proton [chloroplast] + 4 Photon [chloroplast] + 2 Plastoquinone-9 [chloroplast] + 0.00847227 prot_G00279 [chloroplast] + 0.0043989 prot_G00287 [chloroplast] + 0.00585607 prot_G00307 [chloroplast] + 0.00411388 prot_G00566 [chloroplast] + 0.00354605 prot_G00567 [chloroplast] + 0.00863284 prot_G00585 [chloroplast] + 0.00334461 prot_G00915 [chloroplast] + 0.00721216 prot_G01119 [chloroplast] + 0.0106272 prot_G01304 [chloroplast] + 0.0170967 prot_G01604 [chloroplast] + 0.0118793 prot_G01643 [chloroplast] + 0.00884852 prot_G01678 [chloroplast] + 0.00340117 prot_G01683 [chloroplast] + 0.0266649 prot_G01705 [chloroplast] + 0.00342562 prot_P56779 [chloroplast] + 0.00150243 prot_P56781 [chloroplast] + 0.0025454 prot_P56782 [chloroplast] + 0.00239724 prot_P56790 [chloroplast] + 0.00163125 prot_P60129 [chloroplast] + 0.00139477 prot_P61839 [chloroplast] + 0.00161446 prot_P62095 [chloroplast] + 0.00152104 prot_P62100 [chloroplast] + 0.00138054 prot_P62109 [chloroplast] + 0.00172321 prot_P62113 [chloroplast] → O2, oxygen [chloroplast] + 4 H+, proton [thylakoidLumen] + 2 Plastoquinol-9 [chloroplast] | several | 1.10.3.9 | ATTaz_0_CG10250 and ATTaz_0_CG10360 and ATTaz_0_CG10850 and ATTaz_0_CG11000 and ATTaz_0_CG11200 and ATTaz_0_1G42060 and ATTaz_0_1G59500 and ATTaz_0_1G70150 and ATTaz_0_2G13910 and ATTaz_0_2G29660 and ATTaz_0_2G29860 and ATTaz_0_3G30370 and ATTaz_0_4G28460 and ATTaz_0_5G64940 and AtCg00070 and AtCg00080 and AtCg00220 and AtCg00300 and AtCg00550 and AtCg00560 and AtCg00570 and AtCg00580 and AtCg00690 and AtCg00700 | -
photosystem II | 2 H2O, water [chloroplast] + 4 H+, proton [chloroplast] + 4 Photon [chloroplast] + 2 Plastoquinone-9 [chloroplast] + 0.00847227 prot_G00279 [chloroplast] + 0.0043989 prot_G00287 [chloroplast] + 0.00585607 prot_G00307 [chloroplast] + 0.00411388 prot_G00566 [chloroplast] + 0.00354605 prot_G00567 [chloroplast] + 0.00863284 prot_G00585 [chloroplast] + 0.00334461 prot_G00915 [chloroplast] + 0.00721216 prot_G01119 [chloroplast] + 0.0106272 prot_G01304 [chloroplast] + 0.0170967 prot_G01589 [chloroplast] + 0.011025 prot_G01648 [chloroplast] + 0.00340117 prot_G01676 [chloroplast] + 0.0266649 prot_G01705 [chloroplast] + 0.0114665 prot_G01724 [chloroplast] + 0.00342562 prot_P56779 [chloroplast] + 0.00150243 prot_P56781 [chloroplast] + 0.0025454 prot_P56782 [chloroplast] + 0.00239724 prot_P56790 [chloroplast] + 0.00163125 prot_P60129 [chloroplast] + 0.00139477 prot_P61839 [chloroplast] + 0.00161446 prot_P62095 [chloroplast] + 0.00152104 prot_P62100 [chloroplast] + 0.00138054 prot_P62109 [chloroplast] + 0.00172321 prot_P62113 [chloroplast] → O2, oxygen [chloroplast] + 4 H+, proton [thylakoidLumen] + 2 Plastoquinol-9 [chloroplast] | several | 1.10.3.9 | ATTaz_0_CG10190 and ATTaz_0_CG10310 and ATTaz_0_CG10360 and ATTaz_0_CG10700 and ATTaz_0_CG10860 and ATTaz_0_1G42060 and ATTaz_0_1G59500 and ATTaz_0_1G70150 and ATTaz_0_2G13910 and ATTaz_0_2G29660 and ATTaz_0_2G29860 and ATTaz_0_3G30370 and ATTaz_0_4G28460 and ATTaz_0_5G64940 and AtCg00070 and AtCg00080 and AtCg00220 and AtCg00300 and AtCg00550 and AtCg00560 and AtCg00570 and AtCg00580 and AtCg00690 and AtCg00700 | -
photosystem II | 2 H2O, water [chloroplast] + 4 H+, proton [chloroplast] + 4 Photon [chloroplast] + 2 Plastoquinone-9 [chloroplast] + 0.00847227 prot_G00279 [chloroplast] + 0.0043989 prot_G00287 [chloroplast] + 0.00585607 prot_G00307 [chloroplast] + 0.00411388 prot_G00566 [chloroplast] + 0.00354605 prot_G00567 [chloroplast] + 0.00863284 prot_G00585 [chloroplast] + 0.0105903 prot_G00714 [chloroplast] + 0.00334461 prot_G00915 [chloroplast] + 0.00747528 prot_G01159 [chloroplast] + 0.0170967 prot_G01589 [chloroplast] + 0.011025 prot_G01648 [chloroplast] + 0.00340117 prot_G01676 [chloroplast] + 0.00884852 prot_G01678 [chloroplast] + 0.0266649 prot_G01705 [chloroplast] + 0.00342562 prot_P56779 [chloroplast] + 0.00150243 prot_P56781 [chloroplast] + 0.0025454 prot_P56782 [chloroplast] + 0.00239724 prot_P56790 [chloroplast] + 0.00163125 prot_P60129 [chloroplast] + 0.00139477 prot_P61839 [chloroplast] + 0.00161446 prot_P62095 [chloroplast] + 0.00152104 prot_P62100 [chloroplast] + 0.00138054 prot_P62109 [chloroplast] + 0.00172321 prot_P62113 [chloroplast] → O2, oxygen [chloroplast] + 4 H+, proton [thylakoidLumen] + 2 Plastoquinol-9 [chloroplast] | several | 1.10.3.9 | ATTaz_0_CG10190 and ATTaz_0_CG10250 and ATTaz_0_CG10360 and ATTaz_0_CG10700 and ATTaz_0_CG10860 and ATTaz_0_1G42060 and ATTaz_0_1G59500 and ATTaz_0_1G70150 and ATTaz_0_2G13910 and ATTaz_0_2G29660 and ATTaz_0_2G29860 and ATTaz_0_3G30370 and ATTaz_0_3G46400 and ATTaz_0_4G14310 and AtCg00070 and AtCg00080 and AtCg00220 and AtCg00300 and AtCg00550 and AtCg00560 and AtCg00570 and AtCg00580 and AtCg00690 and AtCg00700 | -
photosystem II | 2 H2O, water [chloroplast] + 4 H+, proton [chloroplast] + 4 Photon [chloroplast] + 2 Plastoquinone-9 [chloroplast] + 0.00847227 prot_G00279 [chloroplast] + 0.0043989 prot_G00287 [chloroplast] + 0.00585607 prot_G00307 [chloroplast] + 0.00411388 prot_G00566 [chloroplast] + 0.00354605 prot_G00567 [chloroplast] + 0.00863284 prot_G00585 [chloroplast] + 0.0105903 prot_G00714 [chloroplast] + 0.00334461 prot_G00915 [chloroplast] + 0.00747528 prot_G01159 [chloroplast] + 0.00340117 prot_G01624 [chloroplast] + 0.011025 prot_G01648 [chloroplast] + 0.00884852 prot_G01678 [chloroplast] + 0.0266649 prot_G01705 [chloroplast] + 0.0170967 prot_G01706 [chloroplast] + 0.00342562 prot_P56779 [chloroplast] + 0.00150243 prot_P56781 [chloroplast] + 0.0025454 prot_P56782 [chloroplast] + 0.00239724 prot_P56790 [chloroplast] + 0.00163125 prot_P60129 [chloroplast] + 0.00139477 prot_P61839 [chloroplast] + 0.00161446 prot_P62095 [chloroplast] + 0.00152104 prot_P62100 [chloroplast] + 0.00138054 prot_P62109 [chloroplast] + 0.00172321 prot_P62113 [chloroplast] → O2, oxygen [chloroplast] + 4 H+, proton [thylakoidLumen] + 2 Plastoquinol-9 [chloroplast] | several | 1.10.3.9 | ATTaz_0_CG10190 and ATTaz_0_CG10250 and ATTaz_0_CG10360 and ATTaz_0_CG10570 and ATTaz_0_CG10990 and ATTaz_0_1G42060 and ATTaz_0_1G59500 and ATTaz_0_1G70150 and ATTaz_0_2G13910 and ATTaz_0_2G29660 and ATTaz_0_2G29860 and ATTaz_0_3G30370 and ATTaz_0_3G46400 and ATTaz_0_4G14310 and AtCg00070 and AtCg00080 and AtCg00220 and AtCg00300 and AtCg00550 and AtCg00560 and AtCg00570 and AtCg00580 and AtCg00690 and AtCg00700 | -
photosystem II | 2 H2O, water [chloroplast] + 4 H+, proton [chloroplast] + 4 Photon [chloroplast] + 2 Plastoquinone-9 [chloroplast] + 0.00847227 prot_G00279 [chloroplast] + 0.0043989 prot_G00287 [chloroplast] + 0.00585607 prot_G00307 [chloroplast] + 0.00411388 prot_G00566 [chloroplast] + 0.00354605 prot_G00567 [chloroplast] + 0.00863284 prot_G00585 [chloroplast] + 0.0105903 prot_G00714 [chloroplast] + 0.00334461 prot_G00915 [chloroplast] + 0.00747528 prot_G01159 [chloroplast] + 0.0170967 prot_G01597 [chloroplast] + 0.011025 prot_G01648 [chloroplast] + 0.00884852 prot_G01678 [chloroplast] + 0.00340117 prot_G01683 [chloroplast] + 0.0266649 prot_G01705 [chloroplast] + 0.00342562 prot_P56779 [chloroplast] + 0.00150243 prot_P56781 [chloroplast] + 0.0025454 prot_P56782 [chloroplast] + 0.00239724 prot_P56790 [chloroplast] + 0.00163125 prot_P60129 [chloroplast] + 0.00139477 prot_P61839 [chloroplast] + 0.00161446 prot_P62095 [chloroplast] + 0.00152104 prot_P62100 [chloroplast] + 0.00138054 prot_P62109 [chloroplast] + 0.00172321 prot_P62113 [chloroplast] → O2, oxygen [chloroplast] + 4 H+, proton [thylakoidLumen] + 2 Plastoquinol-9 [chloroplast] | several | 1.10.3.9 | ATTaz_0_CG10190 and ATTaz_0_CG10250 and ATTaz_0_CG10360 and ATTaz_0_CG10560 and ATTaz_0_CG11000 and ATTaz_0_1G42060 and ATTaz_0_1G59500 and ATTaz_0_1G70150 and ATTaz_0_2G13910 and ATTaz_0_2G29660 and ATTaz_0_2G29860 and ATTaz_0_3G30370 and ATTaz_0_3G46400 and ATTaz_0_4G14310 and AtCg00070 and AtCg00080 and AtCg00220 and AtCg00300 and AtCg00550 and AtCg00560 and AtCg00570 and AtCg00580 and AtCg00690 and AtCg00700 | -
photosystem II | 2 H2O, water [chloroplast] + 4 H+, proton [chloroplast] + 4 Photon [chloroplast] + 2 Plastoquinone-9 [chloroplast] + 0.00847227 prot_G00279 [chloroplast] + 0.0043989 prot_G00287 [chloroplast] + 0.00585607 prot_G00307 [chloroplast] + 0.00411388 prot_G00566 [chloroplast] + 0.00354605 prot_G00567 [chloroplast] + 0.00863284 prot_G00585 [chloroplast] + 0.0105903 prot_G00714 [chloroplast] + 0.00334461 prot_G00915 [chloroplast] + 0.00747528 prot_G01159 [chloroplast] + 0.00340117 prot_G01583 [chloroplast] + 0.0170967 prot_G01597 [chloroplast] + 0.00884852 prot_G01678 [chloroplast] + 0.0118793 prot_G01703 [chloroplast] + 0.0266649 prot_G01705 [chloroplast] + 0.00342562 prot_P56779 [chloroplast] + 0.00150243 prot_P56781 [chloroplast] + 0.0025454 prot_P56782 [chloroplast] + 0.00239724 prot_P56790 [chloroplast] + 0.00163125 prot_P60129 [chloroplast] + 0.00139477 prot_P61839 [chloroplast] + 0.00161446 prot_P62095 [chloroplast] + 0.00152104 prot_P62100 [chloroplast] + 0.00138054 prot_P62109 [chloroplast] + 0.00172321 prot_P62113 [chloroplast] → O2, oxygen [chloroplast] + 4 H+, proton [thylakoidLumen] + 2 Plastoquinol-9 [chloroplast] | several | 1.10.3.9 | ATTaz_0_CG10110 and ATTaz_0_CG10250 and ATTaz_0_CG10360 and ATTaz_0_CG10560 and ATTaz_0_CG11080 and ATTaz_0_1G42060 and ATTaz_0_1G59500 and ATTaz_0_1G70150 and ATTaz_0_2G13910 and ATTaz_0_2G29660 and ATTaz_0_2G29860 and ATTaz_0_3G30370 and ATTaz_0_3G46400 and ATTaz_0_4G14310 and AtCg00070 and AtCg00080 and AtCg00220 and AtCg00300 and AtCg00550 and AtCg00560 and AtCg00570 and AtCg00580 and AtCg00690 and AtCg00700 | -
photosystem II | 2 H2O, water [chloroplast] + 4 H+, proton [chloroplast] + 4 Photon [chloroplast] + 2 Plastoquinone-9 [chloroplast] + 0.00847227 prot_G00279 [chloroplast] + 0.0043989 prot_G00287 [chloroplast] + 0.00585607 prot_G00307 [chloroplast] + 0.00411388 prot_G00566 [chloroplast] + 0.00354605 prot_G00567 [chloroplast] + 0.00863284 prot_G00585 [chloroplast] + 0.0105903 prot_G00714 [chloroplast] + 0.00334461 prot_G00915 [chloroplast] + 0.00747528 prot_G01159 [chloroplast] + 0.00340117 prot_G01583 [chloroplast] + 0.0170967 prot_G01597 [chloroplast] + 0.0118793 prot_G01641 [chloroplast] + 0.0266649 prot_G01705 [chloroplast] + 0.0114665 prot_G01724 [chloroplast] + 0.00342562 prot_P56779 [chloroplast] + 0.00150243 prot_P56781 [chloroplast] + 0.0025454 prot_P56782 [chloroplast] + 0.00239724 prot_P56790 [chloroplast] + 0.00163125 prot_P60129 [chloroplast] + 0.00139477 prot_P61839 [chloroplast] + 0.00161446 prot_P62095 [chloroplast] + 0.00152104 prot_P62100 [chloroplast] + 0.00138054 prot_P62109 [chloroplast] + 0.00172321 prot_P62113 [chloroplast] → O2, oxygen [chloroplast] + 4 H+, proton [thylakoidLumen] + 2 Plastoquinol-9 [chloroplast] | several | 1.10.3.9 | ATTaz_0_CG10050 and ATTaz_0_CG10310 and ATTaz_0_CG10360 and ATTaz_0_CG10560 and ATTaz_0_CG11080 and ATTaz_0_1G42060 and ATTaz_0_1G59500 and ATTaz_0_1G70150 and ATTaz_0_2G13910 and ATTaz_0_2G29660 and ATTaz_0_2G29860 and ATTaz_0_3G30370 and ATTaz_0_3G46400 and ATTaz_0_4G14310 and AtCg00070 and AtCg00080 and AtCg00220 and AtCg00300 and AtCg00550 and AtCg00560 and AtCg00570 and AtCg00580 and AtCg00690 and AtCg00700 | -
photosystem II | 2 H2O, water [chloroplast] + 4 H+, proton [chloroplast] + 4 Photon [chloroplast] + 2 Plastoquinone-9 [chloroplast] + 0.00847227 prot_G00279 [chloroplast] + 0.0043989 prot_G00287 [chloroplast] + 0.00585607 prot_G00307 [chloroplast] + 0.00411388 prot_G00566 [chloroplast] + 0.00354605 prot_G00567 [chloroplast] + 0.00863284 prot_G00585 [chloroplast] + 0.0105903 prot_G00714 [chloroplast] + 0.00334461 prot_G00915 [chloroplast] + 0.00747528 prot_G01159 [chloroplast] + 0.00340117 prot_G01626 [chloroplast] + 0.0118793 prot_G01641 [chloroplast] + 0.00884852 prot_G01678 [chloroplast] + 0.0266649 prot_G01705 [chloroplast] + 0.0170967 prot_G01706 [chloroplast] + 0.00342562 prot_P56779 [chloroplast] + 0.00150243 prot_P56781 [chloroplast] + 0.0025454 prot_P56782 [chloroplast] + 0.00239724 prot_P56790 [chloroplast] + 0.00163125 prot_P60129 [chloroplast] + 0.00139477 prot_P61839 [chloroplast] + 0.00161446 prot_P62095 [chloroplast] + 0.00152104 prot_P62100 [chloroplast] + 0.00138054 prot_P62109 [chloroplast] + 0.00172321 prot_P62113 [chloroplast] → O2, oxygen [chloroplast] + 4 H+, proton [thylakoidLumen] + 2 Plastoquinol-9 [chloroplast] | several | 1.10.3.9 | ATTaz_0_CG10050 and ATTaz_0_CG10250 and ATTaz_0_CG10360 and ATTaz_0_CG10710 and ATTaz_0_CG10990 and ATTaz_0_1G42060 and ATTaz_0_1G59500 and ATTaz_0_1G70150 and ATTaz_0_2G13910 and ATTaz_0_2G29660 and ATTaz_0_2G29860 and ATTaz_0_3G30370 and ATTaz_0_3G46400 and ATTaz_0_4G14310 and AtCg00070 and AtCg00080 and AtCg00220 and AtCg00300 and AtCg00550 and AtCg00560 and AtCg00570 and AtCg00580 and AtCg00690 and AtCg00700 | -
photosystem II | 2 H2O, water [chloroplast] + 4 H+, proton [chloroplast] + 4 Photon [chloroplast] + 2 Plastoquinone-9 [chloroplast] + 0.00847227 prot_G00279 [chloroplast] + 0.0043989 prot_G00287 [chloroplast] + 0.00585607 prot_G00307 [chloroplast] + 0.00411388 prot_G00566 [chloroplast] + 0.00354605 prot_G00567 [chloroplast] + 0.00863284 prot_G00585 [chloroplast] + 0.0105903 prot_G00714 [chloroplast] + 0.00334461 prot_G00915 [chloroplast] + 0.00747528 prot_G01159 [chloroplast] + 0.0170967 prot_G01589 [chloroplast] + 0.0118793 prot_G01641 [chloroplast] + 0.00884852 prot_G01678 [chloroplast] + 0.00340117 prot_G01683 [chloroplast] + 0.0266649 prot_G01705 [chloroplast] + 0.00342562 prot_P56779 [chloroplast] + 0.00150243 prot_P56781 [chloroplast] + 0.0025454 prot_P56782 [chloroplast] + 0.00239724 prot_P56790 [chloroplast] + 0.00163125 prot_P60129 [chloroplast] + 0.00139477 prot_P61839 [chloroplast] + 0.00161446 prot_P62095 [chloroplast] + 0.00152104 prot_P62100 [chloroplast] + 0.00138054 prot_P62109 [chloroplast] + 0.00172321 prot_P62113 [chloroplast] → O2, oxygen [chloroplast] + 4 H+, proton [thylakoidLumen] + 2 Plastoquinol-9 [chloroplast] | several | 1.10.3.9 | ATTaz_0_CG10050 and ATTaz_0_CG10250 and ATTaz_0_CG10360 and ATTaz_0_CG10700 and ATTaz_0_CG11000 and ATTaz_0_1G42060 and ATTaz_0_1G59500 and ATTaz_0_1G70150 and ATTaz_0_2G13910 and ATTaz_0_2G29660 and ATTaz_0_2G29860 and ATTaz_0_3G30370 and ATTaz_0_3G46400 and ATTaz_0_4G14310 and AtCg00070 and AtCg00080 and AtCg00220 and AtCg00300 and AtCg00550 and AtCg00560 and AtCg00570 and AtCg00580 and AtCg00690 and AtCg00700 | -
photosystem II | 2 H2O, water [chloroplast] + 4 H+, proton [chloroplast] + 4 Photon [chloroplast] + 2 Plastoquinone-9 [chloroplast] + 0.00847227 prot_G00279 [chloroplast] + 0.0043989 prot_G00287 [chloroplast] + 0.00585607 prot_G00307 [chloroplast] + 0.00411388 prot_G00566 [chloroplast] + 0.00354605 prot_G00567 [chloroplast] + 0.00863284 prot_G00585 [chloroplast] + 0.0105903 prot_G00714 [chloroplast] + 0.00334461 prot_G00915 [chloroplast] + 0.00747528 prot_G01159 [chloroplast] + 0.0170967 prot_G01604 [chloroplast] + 0.00340117 prot_G01626 [chloroplast] + 0.0118793 prot_G01703 [chloroplast] + 0.0266649 prot_G01705 [chloroplast] + 0.0114665 prot_G01724 [chloroplast] + 0.00342562 prot_P56779 [chloroplast] + 0.00150243 prot_P56781 [chloroplast] + 0.0025454 prot_P56782 [chloroplast] + 0.00239724 prot_P56790 [chloroplast] + 0.00163125 prot_P60129 [chloroplast] + 0.00139477 prot_P61839 [chloroplast] + 0.00161446 prot_P62095 [chloroplast] + 0.00152104 prot_P62100 [chloroplast] + 0.00138054 prot_P62109 [chloroplast] + 0.00172321 prot_P62113 [chloroplast] → O2, oxygen [chloroplast] + 4 H+, proton [thylakoidLumen] + 2 Plastoquinol-9 [chloroplast] | several | 1.10.3.9 | ATTaz_0_CG10110 and ATTaz_0_CG10310 and ATTaz_0_CG10360 and ATTaz_0_CG10710 and ATTaz_0_CG10850 and ATTaz_0_1G42060 and ATTaz_0_1G59500 and ATTaz_0_1G70150 and ATTaz_0_2G13910 and ATTaz_0_2G29660 and ATTaz_0_2G29860 and ATTaz_0_3G30370 and ATTaz_0_3G46400 and ATTaz_0_4G14310 and AtCg00070 and AtCg00080 and AtCg00220 and AtCg00300 and AtCg00550 and AtCg00560 and AtCg00570 and AtCg00580 and AtCg00690 and AtCg00700 | -
photosystem II | 2 H2O, water [chloroplast] + 4 H+, proton [chloroplast] + 4 Photon [chloroplast] + 2 Plastoquinone-9 [chloroplast] + 0.00847227 prot_G00279 [chloroplast] + 0.0043989 prot_G00287 [chloroplast] + 0.00585607 prot_G00307 [chloroplast] + 0.00411388 prot_G00566 [chloroplast] + 0.00354605 prot_G00567 [chloroplast] + 0.00863284 prot_G00585 [chloroplast] + 0.0105903 prot_G00714 [chloroplast] + 0.00334461 prot_G00915 [chloroplast] + 0.00747528 prot_G01159 [chloroplast] + 0.0170967 prot_G01589 [chloroplast] + 0.00340117 prot_G01676 [chloroplast] + 0.0118793 prot_G01703 [chloroplast] + 0.0266649 prot_G01705 [chloroplast] + 0.0114665 prot_G01724 [chloroplast] + 0.00342562 prot_P56779 [chloroplast] + 0.00150243 prot_P56781 [chloroplast] + 0.0025454 prot_P56782 [chloroplast] + 0.00239724 prot_P56790 [chloroplast] + 0.00163125 prot_P60129 [chloroplast] + 0.00139477 prot_P61839 [chloroplast] + 0.00161446 prot_P62095 [chloroplast] + 0.00152104 prot_P62100 [chloroplast] + 0.00138054 prot_P62109 [chloroplast] + 0.00172321 prot_P62113 [chloroplast] → O2, oxygen [chloroplast] + 4 H+, proton [thylakoidLumen] + 2 Plastoquinol-9 [chloroplast] | several | 1.10.3.9 | ATTaz_0_CG10110 and ATTaz_0_CG10310 and ATTaz_0_CG10360 and ATTaz_0_CG10700 and ATTaz_0_CG10860 and ATTaz_0_1G42060 and ATTaz_0_1G59500 and ATTaz_0_1G70150 and ATTaz_0_2G13910 and ATTaz_0_2G29660 and ATTaz_0_2G29860 and ATTaz_0_3G30370 and ATTaz_0_3G46400 and ATTaz_0_4G14310 and AtCg00070 and AtCg00080 and AtCg00220 and AtCg00300 and AtCg00550 and AtCg00560 and AtCg00570 and AtCg00580 and AtCg00690 and AtCg00700 | -